One subsystem of iYL1228 strain model KP12773, a genome-scale metabolic model of Klebsiella pneumoniae strain KP12773: 8 reactions and 10 genes.

1. Alanine racemase, EC 5.1.1.1
   L-Alanine <=> D-Alanine  (cytosol)
   Genes: alr or alr

2. L-asparaginase, EC 3.5.1.1, 3.5.1.38, 3.5.5.4
   L-Asparagine + H2O => L-Aspartate + Ammonium  (periplasm)
   Genes: KPN_01165

3. Valine-pyruvate aminotransferase, EC 2.6.1.66
   3-Methyl-2-oxobutanoate + L-Alanine => Pyruvate + L-Valine  (cytosol)
   Genes: avtA

4. L-asparaginase, EC 3.5.1.1, 3.5.1.38, 3.5.5.4
   L-Asparagine + H2O => L-Aspartate + Ammonium  (cytosol)
   Genes: ansA or ybiK

5. Asparagine synthase (glutamine-hydrolysing), EC 6.3.5.4
   L-Aspartate + ATP C10H12N5O13P3 + L-Glutamine + H2O => AMP C10H12N5O7P + L-Asparagine + L-Glutamate + H+ + Diphosphate  (cytosol)
   Genes: asnB

6. Aspartate transaminase, EC 2.6.1.1
   2-Oxoglutarate + L-Aspartate <=> L-Glutamate + Oxaloacetate  (cytosol)
   Genes: ybdL or aspC

7. Asparagine synthetase, EC 6.3.1.1, 6.3.5.4
   L-Aspartate + ATP C10H12N5O13P3 + Ammonium => AMP C10H12N5O7P + L-Asparagine + H+ + Diphosphate  (cytosol)
   Genes: asnA

8. L-aspartase, EC 4.3.1.1
   L-Aspartate => Fumarate + Ammonium  (cytosol)
   Genes: aspA

Genes: alr, ansA, ybiK, KPN_01165, asnB, asnA, aspA, ybdL, aspC, avtA

Subsystem: Alanine and Aspartate Metabolism